Fatty acid activation in Bacteroides sp.
Subsystem of Bacteroides sp. 9_1_42FAA (cgj-tang/MAMBO_MCMC_run), a genome-scale metabolic model of Bacteroides sp.. It holds 4 reactions and 5 genes.
The model file names no subsystems; reactions are grouped by the subsystem or pathway that their identifiers have in BiGG, VMH, KEGG or MetaCyc, so a group may be only a fragment of its pathway.

1. fatty-acid--CoA ligase (hexadecanoate) (FACOAL160), EC 6.2.1.3
   ATP + Coenzyme A + Hexadecanoate (n-C16:0) ⇌ AMP + Palmitoyl-CoA (n-C16:0CoA) + Diphosphate  (cytosol)
   Genes: 0000000.0.peg.138 or 0000000.0.peg.1490 or 0000000.0.peg.1915 or 0000000.0.peg.4174 or 0000000.0.peg.477

2. fatty-acid--CoA ligase (hexadecenoate) (FACOAL161), EC 3.1.2.14
   ATP + Coenzyme A + Hexadecenoate (n-C16:1) ⇌ AMP + Hexadecenoyl-CoA (n-C16:1CoA) + Diphosphate  (cytosol)
   Genes: 0000000.0.peg.138 or 0000000.0.peg.1490 or 0000000.0.peg.1915 or 0000000.0.peg.4174 or 0000000.0.peg.477

3. fatty-acid--CoA ligase (octadecanoate) (FACOAL180), EC 6.2.1.3
   ATP + Coenzyme A + octadecanoate (n-C18:0) ⇌ AMP + Diphosphate + Stearoyl-CoA (n-C18:0CoA)  (cytosol)
   Genes: 0000000.0.peg.138 or 0000000.0.peg.1490 or 0000000.0.peg.1915 or 0000000.0.peg.4174 or 0000000.0.peg.477

4. fatty-acid--CoA ligase (octadecenoate) (FACOAL181), EC 6.2.1.3
   ATP + Coenzyme A + octadecenoate (n-C18:1) ⇌ AMP + Octadecenoyl-CoA (n-C18:1CoA) + Diphosphate  (cytosol)
   Genes: 0000000.0.peg.138 or 0000000.0.peg.1490 or 0000000.0.peg.1915 or 0000000.0.peg.4174 or 0000000.0.peg.477